A KEGG organism pathway
Organism: Acetobacter pasteurianus 386B (Prokaryotes > Bacteria > Alphaproteobacteria > Acetobacter)
Derived from the reference map by orthology, which does not show that the pathway is active here.

[Reactions]
- Trinitrotoluene => 4-Hydroxylamino-2,6-dinitrotoluene. Trinitrotoluene + 2 NADPH + 2 H+ <=> 4-Hydroxylamino-2,6-dinitrotoluene + 2 NADP+ + H2O (R08014, EC 1.-.-.-). Catalysed by nitroreductase / dihydropteridine reductase: nfnB (APA386B_2318); N-ethylmaleimide reductase: nemA (APA386B_152), APA386B_244, APA386B_1P6.
- Trinitrotoluene => 4-Hydroxylamino-2,6-dinitrotoluene. Trinitrotoluene + 2 NADH + 2 H+ <=> 4-Hydroxylamino-2,6-dinitrotoluene + 2 NAD+ + H2O (R08017, EC 1.-.-.-). Catalysed by nitroreductase / dihydropteridine reductase: nfnB; N-ethylmaleimide reductase: nemA, APA386B_244, APA386B_1P6.
- Trinitrotoluene => 2-Hydroxylamino-4,6-dinitrotoluene. Trinitrotoluene + 2 NADH + 2 H+ <=> 2-Hydroxylamino-4,6-dinitrotoluene + 2 NAD+ + H2O (R08042, EC 1.-.-.-). Catalysed by nitroreductase / dihydropteridine reductase: nfnB; N-ethylmaleimide reductase: nemA, APA386B_244, APA386B_1P6.

This pathway is Nitrotoluene degradation - Acetobacter pasteurianus 386B.
KEGG pathway apk00633
Class: Metabolism > Xenobiotics biodegradation and metabolism
